Cardiolipin Biosynthesis CL(12:0/a-13:0/i-19:0/a-21:0) (SMP0192054)

Organism: Homo sapiens
Category: Metabolite Pathway / Metabolic

Summary
Cardiolipin (CL) is an important component of the inner mitochondrial membrane where it constitutes about 20% of the total lipid composition. It is essential for the optimal function of numerous enzymes that are involved in mitochondrial energy metabolism (Wikipedia). Cardiolipin biosynthesis occurs mainly in the mitochondria, but there also exists an alternative synthesis route for CDP-diacylglycerol that takes place in the endoplasmic reticulum. This second route may supplement this pathway. All membrane-localized enzymes are coloured dark green in the image. First, dihydroxyacetone phosphate (or glycerone phosphate) from glycolysis is used by the cytosolic enzyme glycerol-3-phosphate dehydrogenase [NAD(+)] to synthesize sn-glycerol 3-phosphate. Second, the mitochondrial outer membrane enzyme glycerol-3-phosphate acyltransferase esterifies an acyl-group to the sn-1 position of sn-glycerol 3-phosphate to form 1-acyl-sn-glycerol 3-phosphate (lysophosphatidic acid or LPA). Third, the enzyme 1-acyl-sn-glycerol-3-phosphate acyltransferase converts LPA into phosphatidic acid (PA or 1,2-diacyl-sn-glycerol 3-phosphate) by esterifying an acyl-group to the sn-2 position of the glycerol backbone. PA is then transferred to the inner mitochondrial membrane to continue cardiolipin synthesis. Fourth, magnesium-dependent phosphatidate cytidylyltransferase catalyzes the conversion of PA into CDP-diacylglycerol. Fifth, CDP-diacylglycerol--glycerol-3-phosphate 3-phosphatidyltransferase synthesizes phosphatidylglycerophosphate (PGP). Sixth, phosphatidylglycerophosphatase and protein-tyrosine phosphatase dephosphorylates PGP to form phosphatidylglycerol (PG). Last, cardiolipin synthase catalyzes the synthesis of cardiolipin by transferring a phosphatidyl group from a second CDP-diacylglycerol to PG. It requires a divalent metal cation cofactor.

Reactions among these elements
1. Dihydroxyacetone phosphate + NADH => Glycerol 3-phosphate + NAD; catalysed by Glycerol-3-phosphate dehydrogenase [NAD(+)], cytoplasmic (GPD1)
2. Lauroyl-CoA + Glycerol 3-phosphate => Coenzyme A + LysoPA(12:0/0:0); catalysed by Glycerol-3-phosphate acyltransferase (GPAM), glycerol-3-phosphate acyltransferase

Proteins
Glycerol-3-phosphate dehydrogenase [NAD(+)], cytoplasmic (GPD1, P21695); 1-Acyl-sn-glycerol-3-phosphate acyltransferase epsilon (AGPAT5, Q9NUQ2); Phosphatidate cytidylyltransferase 2 (CDS2, O95674); CDP-diacylglycerol--glycerol-3-phosphate 3-phosphatidyltransferase, mitochondrial (PGS1, Q32NB8); Phosphatidylglycerophosphatase and protein-tyrosine phosphatase 1 (PTPMT1, Q8WUK0); Cardiolipin synthase (CRLS1, Q9UJA2); Glycerol-3-phosphate acyltransferase

Genes in the diagram
GPAM

Metabolites
Anteisotridecanoyl-CoA; CDP-DG(i-19:0/a-21:0); Coenzyme A; Cytidine monophosphate; Cytidine triphosphate; Dihydroxyacetone phosphate; Glycerol 3-phosphate; Hydrogen Ion; Lauroyl-CoA; LysoPA(12:0/0:0); NAD; NADH; PG(16:0/16:0); Phosphate; Pyrophosphate; Water

References
PMID 16678169, PMID 21173190, PMID 22409430, PMID 18238778, PMID 24549054, PMID 7772607, PMID 14702039, PMID 17974005